Mergem of Model Exported from COBRA Toolbox translated to bigg (mergem v1.1.0) (felipeg210303/GEMcompare): Fatty acid synthesis
Organism: an organism or community that the file does not name
5 reactions.
The model file names no subsystems; reactions are grouped by the subsystem or pathway that their identifiers have in BiGG, VMH, KEGG or MetaCyc, so a group may be only a fragment of its pathway.

1. Acetyl-CoA carboxylase, EC 6.4.1.2
   Acetyl-CoA + ATP + Bicarbonate -> ADP + H+ + Malonyl CoA + Phosphate  (cytoplasm)

2. B-ketoacyl synthetase (Iso-C16:0), EC 2.3.1.41
   17 H+ + Isobutyryl-CoA + 6 Malonyl CoA + 12 Nicotinamide adenine dinucleotide phosphate - reduced -> 6 CO2 + 7 Coenzyme A + Fatty acid (iso-C16:0) + 5 H2O + 12 Nicotinamide adenine dinucleotide phosphate  (cytoplasm)

3. B-ketoacyl synthetase (n-C16:1)
   Acetyl-CoA + 19 H+ + 7 Malonyl CoA + 13 Nicotinamide adenine dinucleotide phosphate - reduced -> 7 CO2 + 8 Coenzyme A + 6 H2O + Hexadecenoate (n-C16:1) + 13 Nicotinamide adenine dinucleotide phosphate  (cytoplasm)

4. B-ketoacyl synthetase (Iso-C17:1), EC 2.3.1.41
   16 H+ + Isovaleryl-CoA + 6 Malonyl CoA + 11 Nicotinamide adenine dinucleotide phosphate - reduced -> 6 CO2 + 7 Coenzyme A + Fatty acid (Iso-C17:1) + 5 H2O + 11 Nicotinamide adenine dinucleotide phosphate  (cytoplasm)

5. Fatty acid  CoA ligase  tetradecanoate
   ATP + Coenzyme A + Tetradecanoate (n-C14:0) -> AMP + Diphosphate + Tetradecanoyl-CoA (n-C14:0CoA)  (cytoplasm)